Pathway: Purine metabolism - Lactobacillus helveticus H10
KEGG pathway lhl00230
Organism: Lactobacillus helveticus H10 (Prokaryotes > Bacteria > Bacilli > Lactobacillus)
Projected from a reference pathway through KEGG orthologs, so not all of it need apply to this organism.
Class: Metabolism > Nucleotide metabolism

De novo purine biosynthesis, PRPP + glutamine => IMP (module M00048, partly present):
1) 5-Phospho-alpha-D-ribose 1-diphosphate + L-Glutamine => 5-Phosphoribosylamine. 5-Phosphoribosylamine + Diphosphate + L-Glutamate <=> L-Glutamine + 5-Phospho-alpha-D-ribose 1-diphosphate + H2O (R01072, EC 2.4.2.14). Catalysed by amidophosphoribosyltransferase: purL (LBHH_0539).
2) 5-Phosphoribosylamine => 5'-Phosphoribosylglycinamide. ATP + 5-Phosphoribosylamine + Glycine <=> ADP + Orthophosphate + 5'-Phosphoribosylglycinamide (R04144, EC 6.3.4.13). Catalysed by phosphoribosylamine---glycine ligase: purD (LBHH_0543).
3) 5'-Phosphoribosylglycinamide => 5'-Phosphoribosyl-N-formylglycinamide. 10-Formyltetrahydrofolate + 5'-Phosphoribosylglycinamide <=> Tetrahydrofolate + 5'-Phosphoribosyl-N-formylglycinamide (R04325, EC 2.1.2.2). Catalysed by phosphoribosylglycinamide formyltransferase 1: purN (LBHH_0541).
4) 5'-Phosphoribosyl-N-formylglycinamide => 2-(Formamido)-N1-(5'-phosphoribosyl)acetamidine. ATP + 5'-Phosphoribosyl-N-formylglycinamide + L-Glutamine + H2O <=> ADP + Orthophosphate + 2-(Formamido)-N1-(5'-phosphoribosyl)acetamidine + L-Glutamate (R04463, EC 6.3.5.3). Catalysed by phosphoribosylformylglycinamidine synthase subunit PurQ / glutaminase: purQ (LBHH_0537); phosphoribosylformylglycinamidine synthase subunit PurL: purL (LBHH_0538).
5) 2-(Formamido)-N1-(5'-phosphoribosyl)acetamidine => Aminoimidazole ribotide. ATP + 2-(Formamido)-N1-(5'-phosphoribosyl)acetamidine <=> ADP + Orthophosphate + Aminoimidazole ribotide (R04208, EC 6.3.3.1). Catalysed by phosphoribosylformylglycinamidine cyclo-ligase: purM (LBHH_0540).
6) Aminoimidazole ribotide => 5-Carboxyamino-1-(5-phospho-D-ribosyl)imidazole. ATP + Aminoimidazole ribotide + HCO3- <=> ADP + Orthophosphate + 5-Carboxyamino-1-(5-phospho-D-ribosyl)imidazole (R07404, EC 6.3.4.18). Catalysed by 5-(carboxyamino)imidazole ribonucleotide synthase: purK (LBHH_0535).
7) 5-Carboxyamino-1-(5-phospho-D-ribosyl)imidazole <=> 1-(5-Phospho-D-ribosyl)-5-amino-4-imidazolecarboxylate (R07405, EC 5.4.99.18). Catalysed by 5-(carboxyamino)imidazole ribonucleotide mutase: purE (LBHH_0534).
8) 1-(5-Phospho-D-ribosyl)-5-amino-4-imidazolecarboxylate <=> 1-(5'-Phosphoribosyl)-5-amino-4-(N-succinocarboxamide)-imidazole. ATP + 1-(5-Phospho-D-ribosyl)-5-amino-4-imidazolecarboxylate + L-Aspartate <=> ADP + Orthophosphate + 1-(5'-Phosphoribosyl)-5-amino-4-(N-succinocarboxamide)-imidazole (R04591, EC 6.3.2.6). Catalysed by phosphoribosylaminoimidazole-succinocarboxamide synthase: purC (LBHH_0536).
9) 1-(5'-Phosphoribosyl)-5-amino-4-(N-succinocarboxamide)-imidazole <=> 1-(5'-Phosphoribosyl)-5-amino-4-imidazolecarboxamide. 1-(5'-Phosphoribosyl)-5-amino-4-(N-succinocarboxamide)-imidazole <=> Fumarate + 1-(5'-Phosphoribosyl)-5-amino-4-imidazolecarboxamide (R04559, EC 4.3.2.2). Catalysed by adenylosuccinate lyase: LBHH_1955.
10) 1-(5'-Phosphoribosyl)-5-amino-4-imidazolecarboxamide => 1-(5'-Phosphoribosyl)-5-formamido-4-imidazolecarboxamide. 10-Formyltetrahydrofolate + 1-(5'-Phosphoribosyl)-5-amino-4-imidazolecarboxamide <=> Tetrahydrofolate + 1-(5'-Phosphoribosyl)-5-formamido-4-imidazolecarboxamide (R04560, EC 2.1.2.3). Catalysed by phosphoribosylaminoimidazolecarboxamide formyltransferase / IMP cyclohydrolase: purH (LBHH_0542).
11) 1-(5'-Phosphoribosyl)-5-formamido-4-imidazolecarboxamide <=> IMP. IMP + H2O <=> 1-(5'-Phosphoribosyl)-5-formamido-4-imidazolecarboxamide (R01127, EC 3.5.4.10). Catalysed by phosphoribosylaminoimidazolecarboxamide formyltransferase / IMP cyclohydrolase: purH.

Guanine ribonucleotide biosynthesis, IMP => GDP,GTP (module M00050, partly present):
1) IMP => Xanthosine 5'-phosphate. IMP + NAD+ + H2O <=> Xanthosine 5'-phosphate + NADH + H+ (R01130, EC 1.1.1.205). Catalysed by IMP dehydrogenase: LBHH_0200.
2) Xanthosine 5'-phosphate => GMP. ATP + Xanthosine 5'-phosphate + Ammonia <=> AMP + Diphosphate + GMP (R01230, EC 6.3.5.2). Catalysed by GMP synthase (glutamine-hydrolysing): guaA (LBHH_0237). Alternatively: ATP + Xanthosine 5'-phosphate + L-Glutamine + H2O <=> AMP + Diphosphate + GMP + L-Glutamate (R01231, EC 6.3.5.2). Catalysed by GMP synthase (glutamine-hydrolysing): guaA.
3) GMP <=> GDP. ATP + GMP <=> ADP + GDP (R00332, EC 2.7.4.8). Catalysed by guanylate kinase: gmk (LBHH_0757), LBHH_1761.
4) GDP <=> GTP. Reaction R00330. No gene is listed for this step.

Adenine ribonucleotide biosynthesis, IMP => ADP,ATP (module M00049, partly present):
1) IMP => N6-(1,2-Dicarboxyethyl)-AMP. GTP + IMP + L-Aspartate <=> GDP + Orthophosphate + N6-(1,2-Dicarboxyethyl)-AMP (R01135, EC 6.3.4.4). Catalysed by adenylosuccinate synthase: LBHH_1956.
2) N6-(1,2-Dicarboxyethyl)-AMP => AMP. N6-(1,2-Dicarboxyethyl)-AMP <=> Fumarate + AMP (R01083, EC 4.3.2.2). Catalysed by adenylosuccinate lyase: LBHH_1955.
3) AMP <=> ADP. ATP + AMP <=> 2 ADP (R00127, EC 2.7.4.3). Catalysed by adenylate kinase: adk (LBHH_0299).
4) ADP <=> ATP. Reaction R00331. No gene is listed for this step.

Further reactions:
  IMP => Inosine. IMP + H2O <=> Inosine + Orthophosphate (R01126, EC 3.1.3.5). Catalysed by 5'-nucleotidase: LBHH_0630, LBHH_1007.
  AMP => Adenosine. AMP + H2O <=> Adenosine + Orthophosphate (R00183, EC 3.1.3.5). Catalysed by 5'-nucleotidase: LBHH_0630, LBHH_1007.
  Adenosine => Inosine. Adenosine + H2O <=> Inosine + Ammonia (R01560, EC 3.5.4.4). Catalysed by adenosine deaminase: LBHH_1693.
  GMP => Guanosine. GMP + H2O <=> Guanosine + Orthophosphate (R01227, EC 3.1.3.5). Catalysed by 5'-nucleotidase: LBHH_0630, LBHH_1007.
  D-Ribose 5-phosphate => 5-Phospho-alpha-D-ribose 1-diphosphate. ATP + D-Ribose 5-phosphate <=> AMP + 5-Phospho-alpha-D-ribose 1-diphosphate (R01049, EC 2.7.6.1). Catalysed by ribose-phosphate pyrophosphokinase: LBHH_0140, LBHH_0221.
  1-(5'-Phosphoribosyl)-5-amino-4-imidazolecarboxamide <=> 5-Amino-4-imidazolecarboxyamide. 1-(5'-Phosphoribosyl)-5-amino-4-imidazolecarboxamide + Diphosphate <=> 5-Amino-4-imidazolecarboxyamide + 5-Phospho-alpha-D-ribose 1-diphosphate (R04378, EC 2.4.2.7). Catalysed by adenine phosphoribosyltransferase: LBHH_0830, LBHH_1893.
  Hypoxanthine => IMP. IMP + Diphosphate <=> Hypoxanthine + 5-Phospho-alpha-D-ribose 1-diphosphate (R01132, EC 2.4.2.8). Catalysed by hypoxanthine phosphoribosyltransferase: LBHH_0990, LBHH_1504.
  Deoxyadenosine => dAMP. ATP + Deoxyadenosine <=> ADP + dAMP (R02089, EC 2.7.1.76). Catalysed by deoxyadenosine kinase: LBHH_2010.
  dAMP <=> dADP. ATP + dAMP <=> ADP + dADP (R01547, EC 2.7.4.3). Catalysed by adenylate kinase: adk.
  dAMP <=> Deoxyadenosine. dAMP + H2O <=> Deoxyadenosine + Orthophosphate (R02088, EC 3.1.3.5). Catalysed by 5'-nucleotidase: LBHH_0630, LBHH_1007.
  Deoxyadenosine => Deoxyinosine. Deoxyadenosine + H2O <=> Deoxyinosine + Ammonia (R02556, EC 3.5.4.4). Catalysed by adenosine deaminase: LBHH_1693.
  AMP <=> Adenine. AMP + Diphosphate <=> Adenine + 5-Phospho-alpha-D-ribose 1-diphosphate (R00190, EC 2.4.2.7). Catalysed by adenine phosphoribosyltransferase: LBHH_0830, LBHH_1893.
  Xanthine => Xanthosine 5'-phosphate. Xanthosine 5'-phosphate + Diphosphate <=> Xanthine + 5-Phospho-alpha-D-ribose 1-diphosphate (R02142, EC 2.4.2.22, 2.4.2.8). Catalysed by hypoxanthine phosphoribosyltransferase: LBHH_0990, LBHH_1504; xanthine phosphoribosyltransferase: LBHH_0234.
  Xanthosine 5'-phosphate => Xanthosine. Xanthosine 5'-phosphate + H2O <=> Xanthosine + Orthophosphate (R02719, EC 3.1.3.5). Catalysed by 5'-nucleotidase: LBHH_0630, LBHH_1007.
  ADP => dADP. dADP + Thioredoxin disulfide + H2O <=> Thioredoxin + ADP (R02017, EC 1.17.4.1). Catalysed by ribonucleoside-diphosphate reductase alpha chain: LBHH_1881; ribonucleoside-diphosphate reductase beta chain: nrdF (LBHH_1883).
  P1,P4-Bis(5'-adenosyl)tetraphosphate => ATP. P1,P4-Bis(5'-adenosyl)tetraphosphate + H2O <=> ATP + AMP (R00184, EC 3.6.1.17). Catalysed by bis(5'-nucleosidyl)-tetraphosphatase: LBHH_1627.
  ATP => dATP. dATP + Thioredoxin disulfide + H2O <=> ATP + Thioredoxin (R02014, EC 1.17.4.2). Catalysed by ribonucleoside-triphosphate reductase (thioredoxin): LBHH_0061.
  ATP => dATP. ATP + Formate <=> dATP + CO2 + H2O (R11634, EC 1.1.98.6). Catalysed by ribonucleoside-triphosphate reductase (formate): LBHH_0168.
  GMP => IMP. IMP + Ammonia + NADP+ <=> GMP + NADPH + H+ (R01134, EC 1.7.1.7). Catalysed by GMP reductase: LBHH_1957.
  Guanine => GMP. GMP + Diphosphate <=> Guanine + 5-Phospho-alpha-D-ribose 1-diphosphate (R01229, EC 2.4.2.22, 2.4.2.8). Catalysed by hypoxanthine phosphoribosyltransferase: LBHH_0990, LBHH_1504; xanthine phosphoribosyltransferase: LBHH_0234.
  GDP => dGDP. dGDP + Thioredoxin disulfide + H2O <=> GDP + Thioredoxin (R02019, EC 1.17.4.1). Catalysed by ribonucleoside-diphosphate reductase alpha chain: LBHH_1881; ribonucleoside-diphosphate reductase beta chain: nrdF.
  dGTP => dGMP. dGTP + H2O <=> dGMP + Diphosphate (R01855, EC 3.6.1.-). Catalysed by XTP/dITP diphosphohydrolase: LBHH_0407, LBHH_1046.
  dGMP <=> Deoxyguanosine. dGMP + H2O <=> Deoxyguanosine + Orthophosphate (R01968, EC 3.1.3.5). Catalysed by 5'-nucleotidase: LBHH_0630, LBHH_1007.
  Deoxyguanosine <=> dGMP. ATP + Deoxyguanosine <=> ADP + dGMP (R01967, EC 2.7.1.113). Catalysed by deoxyguanosine kinase: LBHH_2011.
  dGMP <=> dGDP. ATP + dGMP <=> ADP + dGDP (R02090, EC 2.7.4.8). Catalysed by guanylate kinase: gmk, LBHH_1761.
  N6-Succino-2-amino-2'-deoxyadenylate => dZMP. N6-Succino-2-amino-2'-deoxyadenylate <=> dZMP + Fumarate (R12851, EC 4.3.2.2). Catalysed by adenylosuccinate lyase: LBHH_1955.
  dZMP => dZDP. dZMP + ATP <=> dZDP + ADP (R12852, EC 2.7.4.8). Catalysed by guanylate kinase: gmk, LBHH_1761.
  GTP => Guanosine 3'-diphosphate 5'-triphosphate. ATP + GTP <=> AMP + Guanosine 3'-diphosphate 5'-triphosphate (R00429, EC 2.7.6.5). Catalysed by GTP diphosphokinase / guanosine-3',5'-bis(diphosphate) 3'-diphosphatase: LBHH_1175; GTP pyrophosphokinase: LBHH_1464.
  Guanosine 3',5'-bis(diphosphate) <=> GDP. Guanosine 3',5'-bis(diphosphate) + H2O <=> GDP + Diphosphate (R00336, EC 3.1.7.2). Catalysed by GTP diphosphokinase / guanosine-3',5'-bis(diphosphate) 3'-diphosphatase: LBHH_1175.
  GTP => P1,P4-Bis(5'-guanosyl) tetraphosphate. P1,P4-Bis(5'-guanosyl) tetraphosphate + H2O <=> GTP + GMP (R01232, EC 3.6.1.17). Catalysed by bis(5'-nucleosidyl)-tetraphosphatase: LBHH_1627.
  GTP => dGTP. dGTP + Thioredoxin disulfide + H2O <=> GTP + Thioredoxin (R02020, EC 1.17.4.2). Catalysed by ribonucleoside-triphosphate reductase (thioredoxin): LBHH_0061.
  GTP => dGTP. GTP + Formate <=> dGTP + CO2 + H2O (R11633, EC 1.1.98.6). Catalysed by ribonucleoside-triphosphate reductase (formate): LBHH_0168.
  ITP => IMP. ITP + H2O <=> IMP + Diphosphate (R00720, EC 3.6.1.66). Catalysed by XTP/dITP diphosphohydrolase: LBHH_0407, LBHH_1046.
  ADP-ribose => D-Ribose 5-phosphate. ADP-ribose + H2O <=> AMP + D-Ribose 5-phosphate (R01054, EC 3.6.1.13, 3.6.1.-). Catalysed by ADP-ribose diphosphatase: LBHH_1287.
  alpha-D-Ribose 1-phosphate <=> D-Ribose 5-phosphate (R01057, EC 5.4.2.2). Catalysed by phosphoglucomutase: LBHH_1433.
  P1,P4-Bis(5'-xanthosyl) tetraphosphate => XTP. P1,P4-Bis(5'-xanthosyl) tetraphosphate + H2O <=> XTP + Xanthosine 5'-phosphate (R02805, EC 3.6.1.17). Catalysed by bis(5'-nucleosidyl)-tetraphosphatase: LBHH_1627.
  XTP => Xanthosine 5'-phosphate. XTP + H2O <=> Xanthosine 5'-phosphate + Diphosphate (R02720, EC 3.6.1.66). Catalysed by XTP/dITP diphosphohydrolase: LBHH_0407, LBHH_1046.
  dITP => 2'-Deoxyinosine 5'-phosphate. dITP + H2O <=> 2'-Deoxyinosine 5'-phosphate + Diphosphate (R03531, EC 3.6.1.66). Catalysed by XTP/dITP diphosphohydrolase: LBHH_0407, LBHH_1046.
  2',3'-Cyclic AMP => 3'-AMP. 2',3'-Cyclic AMP + H2O <=> 3'-AMP (R03537, EC 3.1.4.16). Catalysed by 2',3'-cyclic-nucleotide 2'-phosphodiesterase / 3'-nucleotidase: LBHH_1156.
  3'-AMP => Adenosine. 3'-AMP + H2O <=> Adenosine + Orthophosphate (R01562, EC 3.1.3.6). Catalysed by 2',3'-cyclic-nucleotide 2'-phosphodiesterase / 3'-nucleotidase: LBHH_1156.
  2',3'-Cyclic GMP => Guanosine 3'-phosphate. 2',3'-Cyclic GMP + H2O <=> Guanosine 3'-phosphate (R05135, EC 3.1.4.16). Catalysed by 2',3'-cyclic-nucleotide 2'-phosphodiesterase / 3'-nucleotidase: LBHH_1156.
  Guanosine 3'-phosphate => Guanosine. Guanosine 3'-phosphate + H2O <=> Guanosine + Orthophosphate (R02148, EC 3.1.3.6). Catalysed by 2',3'-cyclic-nucleotide 2'-phosphodiesterase / 3'-nucleotidase: LBHH_1156.

Modules complete in this genome:
  PRPP biosynthesis, ribose-5P => PRPP (M00005)
